Pathway: Nitrogen metabolism - Pseudoxanthomonas suwonensis J1
KEGG pathway psuw00910
Organism: Pseudoxanthomonas suwonensis J1 (Prokaryotes > Bacteria > other Gammaproteobacteria > Pseudoxanthomonas)
The steps and any description are KEGG's general ones. This genome's genes are matched to them by orthology.
Class: Metabolism > Energy metabolism

## Assimilatory nitrate reduction, nitrate => ammonia (module M00531, complete in this genome)
Step 1: Nitrate <=> Nitrite. Nitrite + Acceptor + H2O <=> Nitrate + Reduced acceptor (R00798, EC 1.7.99.-). Catalysed by assimilatory nitrate reductase catalytic subunit: WQ53_05710; nitrate reductase (cytochrome): WQ53_05675; nitrate reductase (cytochrome), electron transfer subunit: WQ53_05670.
Step 2: Nitrite => Ammonia. Ammonia + 3 NAD+ + 2 H2O <=> Nitrite + 3 NADH + 3 H+ (R00787, EC 1.7.1.4). Catalysed by nitrite reductase [NAD(P)H] small subunit: WQ53_05715; nitrite reductase [NAD(P)H] large subunit: WQ53_05720. Alternatively: Ammonia + 3 NADP+ + 2 H2O <=> Nitrite + 3 NADPH + 3 H+ (R00789, EC 1.7.1.4). Catalysed by nitrite reductase [NAD(P)H] small subunit: WQ53_05715; nitrite reductase [NAD(P)H] large subunit: WQ53_05720.

## Denitrification, nitrate => nitrogen (module M00529, partly present)
Step 1: Nitrate <=> Nitrite. Reaction R00798 (WQ53_05710, WQ53_05675, WQ53_05670), as in step 1 of module M00531.
* Alternative to step 1: Nitrate => Nitrite. 2 Ferrocytochrome + Nitrate <=> 2 Ferricytochrome + Nitrite + H2O (R03071, EC 1.9.6.1). Catalysed by nitrate reductase (cytochrome): WQ53_05675.
Step 2: Nitrite => Nitric oxide. Nitric oxide + H2O + Ferricytochrome c <=> Nitrite + Ferrocytochrome c + H+ (R00783, EC 1.7.2.1). Catalysed by nitrite reductase (NO-forming): WQ53_05830. Alternatively: Nitric oxide + H2O + Oxidized azurin <=> Nitrite + Reduced azurin + H+ (R00785, EC 1.7.2.1). Catalysed by nitrite reductase (NO-forming): WQ53_05830.
Step 3: Nitric oxide => Nitrous oxide. 2 Nitric oxide + 2 Ferrocytochrome c + 2 H+ <=> Nitrous oxide + 2 Ferricytochrome c + H2O (R00294, EC 1.7.2.5). Catalysed by nitric oxide reductase subunit B: WQ53_05760.
Step 4: Nitrous oxide => Nitrogen. Reaction R02804. No gene is listed for this step.

## Further reactions
* Ammonia => L-Glutamine. ATP + L-Glutamate + Ammonia <=> ADP + Orthophosphate + L-Glutamine (R00253, EC 6.3.1.2). Catalysed by glutamine synthetase: WQ53_02395, WQ53_02405, glnA (WQ53_07425).
* L-Glutamate <=> Ammonia. L-Glutamate + NAD+ + H2O <=> 2-Oxoglutarate + Ammonia + NADH + H+ (R00243, EC 1.4.1.2). Catalysed by glutamate dehydrogenase: WQ53_00055.
* L-Glutamate <=> Ammonia. L-Glutamate + NADP+ + H2O <=> 2-Oxoglutarate + Ammonia + NADPH + H+ (R00248, EC 1.4.1.13). Catalysed by glutamate synthase (NADPH) large chain: gltB (WQ53_08360); glutamate synthase (NADPH) small chain: WQ53_08355.
* L-Glutamine => L-Glutamate. 2 L-Glutamate + NADP+ <=> L-Glutamine + 2-Oxoglutarate + NADPH + H+ (R00114, EC 1.4.1.13). Catalysed by glutamate synthase (NADPH) large chain: gltB; glutamate synthase (NADPH) small chain: WQ53_08355.
* CO2 => HCO3-. HCO3- + H+ <=> CO2 + H2O (R10092, EC 4.2.1.1). Catalysed by carbonic anhydrase: WQ53_15025.

## Other genes on the map
* WQ53_05730: MFS transporter [K02575]

## Modules complete in this genome
* Assimilatory nitrate reduction, nitrate => ammonia (M00531)
